One subsystem of Escherichia coli SE11 (cgj-tang/MAMBO_MCMC_run), a genome-scale metabolic model of Escherichia coli SE11: 3 reactions and 4 genes.
The model file names no subsystems; reactions are grouped by the subsystem or pathway that their identifiers have in BiGG, VMH, KEGG or MetaCyc, so a group may be only a fragment of its pathway.

1. adenylate kinase (Inorganic triphosphate), EC 2.7.4.3
   AMP + triphosphate(5-) ⇌ ADP + Diphosphate  (cytosol)
   Genes: 6666666.59080.peg.636 [g94]

2. Phosphoribosylaminoimidazole carboxylase, EC 4.1.1.21
   5-amino-1-(5-phospho-D-ribosyl)imidazole + ATP + Bicarbonate → 5-amino-1-(5-phospho-D-ribosyl)imidazole-4-carboxylate + ADP + H+ + phosphate  (cytosol)
   Genes: 6666666.59080.peg.683 [g29] and 6666666.59080.peg.684 [g30]

3. CTP synthase (NH3), EC 6.3.4.2
   ATP + Ammonium + UTP → ADP + CTP + 2 H+ + phosphate  (cytosol)
   Genes: 6666666.59080.peg.3249 [g282]

Subsystem: Nucleotide Metabolism